AGORA2 Streptococcus mutans TCI 86: Glutamate metabolism
Organism: Streptococcus mutans TCI 86
6 reactions and 11 genes.

reaction | equation | compartment | EC | gene rule | PMID
D-Glutamate hydro-lyase (cyclizing) | D-Glutamate <-> 5-Oxo-D-proline + Water | cytosol | - | pheA [WP_002264791.1] or K5I_RS0103420 | -
glutamate racemase | D-Glutamate <-> L-glutamate | cytosol | 5.1.1.3 | (K5I_RS0107520 or racE [WP_002264058.1]) or WP_019323170.1 | -
ATP:L-glutamate 1-phosphotransferase | ATP + L-glutamate + proton <-> ADP + L-Glutamyl 1-phosphate | cytosol | - | K5I_RS0101530 or WP_002276168.1 | -
Glutamine Synthetase | ATP + L-glutamate + Ammonium -> ADP + L-glutamine + proton + hydrogenphosphate | cytosol | 6.3.1.2 | K5I_RS0101545 | -
L-Glutamate:NADP+ oxidoreductase (transaminating) | 2 L-glutamate + Nicotinamide adenine dinucleotide phosphate <-> 2-Oxoglutarate + L-glutamine + proton + Nicotinamide adenine dinucleotide phosphate - reduced | cytosol | 1.4.1.13 | (K5I_RS0101555 or K5I_RS0101550) and unknown gene | -
glutamate dehydrogenase (NADP) | L-glutamate + Water + Nicotinamide adenine dinucleotide phosphate <-> 2-Oxoglutarate + proton + Nicotinamide adenine dinucleotide phosphate - reduced + Ammonium | cytosol | 1.4.1.4 | K5I_RS0103975 | -